SRR9206319.asm1 (Gibbons-Lab/2021_microbiome_course_data): Reactions with no subsystem
Organism: an organism or community that the file does not name
43 reactions and 31 genes.

1. Aryl alcohol dehydrogenase (AALDH)
   NADH + Phenylacetaldehyde <=> NAD+ + Phenylethyl alcohol  (cytosol)
   Genes: k141_344_13

2. Phosphoadenylyl selenate reductase  thioredoxin (ADSELR)
   3'-Phosphoadenylylselenate + Reduced thioredoxin => 2 H+ + Adenosine 3',5'-bisphosphate + Selenite + Oxidized thioredoxin  (cytosol)
   Genes: k141_421_7 or k141_604_39

3. Phosphomethylpyrimidine synthase (AHMMPS2)
   5-amino-1-(5-phospho-D-ribosyl)imidazole + S-Adenosyl-L-methionine => 4-Amino-2-methyl-5-phosphomethylpyrimidine + Carbon monoxide + 5'-Deoxyadenosine + Formate + H+ + L-Methionine  (cytosol)
   Genes: k141_382_18

4. 4-amino-5-hydroxymethyl-2-methylpyrimidine 5-phosphotransferase (ATP) (AHMMPDPT)
   4-Amino-2-methyl-5-phosphomethylpyrimidine + ATP => 2-Methyl-4-amino-5-hydroxymethylpyrimidine diphosphate + ADP + H+  (cytosol)

5. Biomass reaction (Growth)
   0.000223 10-Formyltetrahydrofolate + 0.513689 L-Alanine + 0.000223 S-Adenosyl-L-methionine + 0.295792 L-Arginine + 0.241055 L-Asparagine + 0.241055 L-Aspartate + 54.1248 ATP + 0.005205 Calcium + 0.005205 Chloride + 0.000576 CoA + 0.0001 Co2+ + 0.133508 CTP + 0.000709 Copper + 0.09158 L-Cysteine + 0.026166 DATP + 0.027017 DCTP + 0.027017 DGTP + 0.026166 DTTP + 0.000223 FAD + 0.006715 Fe2+ + 0.007808 Iron (Fe3+) + 0.26316 L-Glutamine + 0.26316 L-Glutamate + 0.612638 Glycine + 0.215096 GTP + 48.6015 H2O + 0.094738 L-Histidine + 0.290529 L-Isoleucine + 0.195193 Potassium + 0.450531 L-Leucine + 0.343161 L-Lysine + 0.153686 L-Methionine + 0.008675 Magnesium + 0.000223 5,10-Methylenetetrahydrofolate + 0.000691 Manganese + 0.0001 Menaquinol 8 + 0.001831 NAD+ + 0.000447 NADP+ + 0.185265 L-Phenylalanine + 0.221055 L-Proline + 0.000223 Pyridoxal 5'-phosphate + 0.000223 Riboflavin C17H20N4O6 + 0.215792 L-Serine + 0.004338 Sulfate + 0.000223 5,6,7,8-Tetrahydrofolate + 0.000223 Thiamine diphosphate + 0.253687 L-Threonine + 0.056843 L-Tryptophan + 0.137896 L-Tyrosine + 0.1 Undecaprenyl-diphospho-N-acetylmuramoyl-(N-acetylglucosamine)-L-ala-D-glu-meso-2,6-diaminopimeloyl-D-ala-D-ala + 0.144104 UTP + 0.423162 L-Valine + 0.000341 Zinc => 53.95 ADP + 53.95 H+ + 53.9457 Phosphate + 0.773903 Diphosphate  (cytosol)

6. Anthranilate synthase (NH3) (ANSN)
   Chorismate + Ammonia => Anthranilate + H2O + Pyruvate  (cytosol)
   Genes: k141_436_27 and k141_436_28

7. Pyruvate acetaldehydetransferase (decarboxylating) (ACLSa_1)
   2 H+ + Pyruvate + Thiamine diphosphate => 2-(alpha-Hydroxyethyl)thiamine diphosphate + CO2  (cytosol)
   Genes: k141_367_21

8. 2-aceto-2-hydroxybutanoate synthase (ACHBS2)
   2-(alpha-Hydroxyethyl)thiamine diphosphate + 2-Oxobutanoate => (S)-2-Aceto-2-hydroxybutanoate + H+ + Thiamine diphosphate  (cytosol)
   Genes: k141_367_21

9. PDC
   2-(alpha-Hydroxyethyl)thiamine diphosphate <=> Acetaldehyde + Thiamine diphosphate  (cytosol)

10. Acetolactate synthase (ACLSb_1)
   2-(alpha-Hydroxyethyl)thiamine diphosphate + Pyruvate => (S)-2-Acetolactate + H+ + Thiamine diphosphate  (cytosol)
   Genes: k141_367_21

11. L-alanine dehydrogenase (ALAD_L2)
   2 H+ + NADH + Ammonia + Pyruvate => L-Alanine + H2O + NAD+  (cytosol)
   Genes: k141_579_40

12. L-aspartate oxidase (deaminating; oxaloacetate) (ASPO5_2)
   L-Aspartate + H2O + O2 => Hydrogen peroxide + H+ + Ammonia + Oxaloacetate  (cytosol)
   Genes: k141_407_100

13. Catalase  periplasm (CATpp)
   2 Hydrogen peroxide => 2 H2O + O2  (periplasm)
   Genes: k141_393_18

14. CTP synthase (NH3) (CTPS1_2)
   ATP + Ammonia + UTP => ADP + CTP + H+ + Phosphate  (cytosol)
   Genes: k141_402_3

15. FGFT
   N2-Formyl-N1-(5-phospho-D-ribosyl)glycinamide + 2 H+ + 5,6,7,8-Tetrahydrofolate => N1-(5-Phospho-D-ribosyl)glycinamide + H2O + 5,10-Methenyltetrahydrofolate  (cytosol)
   Genes: k141_189_17 or k141_416_10

16. Flavodoxin reductase (NADPH) (FLDR), EC 1.19.1.1
   Flavodoxin (oxidized) - obsolete + H+ + NADPH => Flavodoxin (reduced) - obsolete + NADP+  (cytosol)
   Genes: k141_221_25

17. Aldose 1 epimerase (GALM)
   D-Galactose <=> Alpha D galactose  (cytosol)
   Genes: k141_370_3

18. Galactokinase (GALK2)
   Alpha D galactose + ATP => ADP + Alpha-D-Galactose 1-phosphate + H+  (cytosol)
   Genes: k141_370_5

19. Glutamine synthetase (GLNS_1)
   ATP + L-Glutamate + Ammonia => ADP + L-Glutamine + Phosphate  (cytosol)
   Genes: k141_188_44 or k141_603_1

20. Glutamyl tRNA synthetase (GLUTRS_2)
   ATP + L-Glutamate + TRNA (Glu) => AMP + L-Glutamyl-tRNA(Glu) + Diphosphate  (cytosol)
   Genes: k141_500_13

21. Histidinol dehydrogenase (HISTDa_1)
   L-Histidinol + NAD+ => 2 H+ + L-Histidinal + NADH  (cytosol)
   Genes: k141_421_15

22. Histidinal dehydrogenase (HISTDb_1)
   H2O + L-Histidinal + NAD+ => H+ + L-Histidine + NADH  (cytosol)
   Genes: k141_421_15

23. 2C-methyl-D-erythritol 2,4 cyclodiphosphate dehydratase (FRDX) (MECDPDH3_syn)
   2-C-methyl-D-erythritol 2,4-cyclodiphosphate + 2 Reduced ferredoxin + H+ => 2 Oxidized ferredoxin + 1-hydroxy-2-methyl-2-(E)-butenyl 4-diphosphate + H2O  (cytosol)
   Genes: k141_409_82

24. NADH peroxidase (NADHPO), EC 1.11.1.1
   Hydrogen peroxide + H+ + NADH => 2 H2O + NAD+  (cytosol)
   Genes: k141_532_8 or (k141_443_19 and k141_443_20)

25. NADH oxidase (NOX), EC 1.6.3.1, 1.6.3.3
   H+ + NADH + O2 => Hydrogen peroxide + NAD+  (cytosol)
   Genes: k141_532_8

26. Naphthoate synthase a (NPHSa)
   H+ + O-Succinylbenzoyl-CoA => 1,4-Dihydroxy-2-naphthoyl-CoA + H2O  (cytosol)
   Genes: k141_90_8

27. Naphthoate synthase b (NPHSb)
   1,4-Dihydroxy-2-naphthoyl-CoA + H2O => CoA + 1,4-Dihydroxy-2-naphthoate + H+  (cytosol)

28. Pyrodoxine-5-phosphate synthase a (PDX5PSa)
   NAD+ + O-Phospho-4-hydroxy-L-threonine => 2-Amino-3-oxo-4-phosphonooxybutyrate + H+ + NADH  (cytosol)
   Genes: k141_405_7

29. Pyrodoxine-5-phosphate synthase b (PDX5PSb)
   2-Amino-3-oxo-4-phosphonooxybutyrate + H+ => 3-Amino-2-oxopropyl phosphate + CO2  (cytosol)

30. Pyrodoxine-5-phosphate synthase c (PDX5PSc)
   3-Amino-2-oxopropyl phosphate + 1-deoxy-D-xylulose 5-phosphate <=> 2 H2O + H+ + Pyridoxine 5'-phosphate + Phosphate  (cytosol)
   Genes: k141_389_46

31. Tryptophan synthase (TRPS3_1)
   C'-(3-Indolyl)-glycerol 3-phosphate => Glyceraldehyde 3-phosphate + Indole  (cytosol)
   Genes: k141_436_23 and k141_436_29

32. Tryptophan synthase (TRPS2_1)
   Indole + L-Serine <=> H2O + L-Tryptophan  (cytosol)
   Genes: k141_436_23 and k141_436_29

33. Aromatic amino acid aminotransferase phenylalanine (araphe3)
   Indolepyruvate + L-Phenylalanine <=> Phenylpyruvate + L-Tryptophan  (cytosol)
   Genes: k141_201_27

34. Aromatic amino acid aminotransferase phenylalanine (araphe1)
   4-Methyl-2-oxopentanoate + L-Phenylalanine <=> L-Leucine + Phenylpyruvate  (cytosol)
   Genes: k141_201_27

35. Aromatic amino acid aminotransferase tryptophan (aratry1)
   4-Methyl-2-oxopentanoate + L-Tryptophan <=> Indolepyruvate + L-Leucine  (cytosol)
   Genes: k141_201_27

36. Aromatic amino acid aminotransferase tryptophan (aratry2)
   (S)-3-Methyl-2-oxopentanoate + L-Tryptophan <=> L-Isoleucine + Indolepyruvate  (cytosol)
   Genes: k141_201_27

37. Aromatic amino acid aminotransferase phenylalanine (araphe2)
   (S)-3-Methyl-2-oxopentanoate + L-Phenylalanine <=> L-Isoleucine + Phenylpyruvate  (cytosol)
   Genes: k141_201_27

38. Aromatic amino acid aminotransferase tyrosine (aratyr2)
   (S)-3-Methyl-2-oxopentanoate + L-Tyrosine <=> 3-(4-Hydroxyphenyl)pyruvate + L-Isoleucine  (cytosol)
   Genes: k141_201_27

39. Aromatic amino acid aminotransferase tyrosine (aratyr1)
   4-Methyl-2-oxopentanoate + L-Tyrosine <=> 3-(4-Hydroxyphenyl)pyruvate + L-Leucine  (cytosol)
   Genes: k141_201_27

40. Aromatic amino acid aminotransferase tyrosine (aratyr3)
   Phenylpyruvate + L-Tyrosine <=> 3-(4-Hydroxyphenyl)pyruvate + L-Phenylalanine  (cytosol)
   Genes: k141_201_27

41. Aromatic amino acid aminotransferase tyrosine (aratyr4)
   Indolepyruvate + L-Tyrosine <=> 3-(4-Hydroxyphenyl)pyruvate + L-Tryptophan  (cytosol)
   Genes: k141_201_27

42. Glycine oxidoreductase (NADH) (GOR1)
   Glyoxylate + 2 H+ + NADH + Ammonia => Glycine + H2O + NAD+  (cytosol)
   Genes: k141_579_40

43. Glycine oxidase (GOX)
   Glycine + H2O + O2 => Glyoxylate + Hydrogen peroxide + H+ + Ammonia  (cytosol)
   Genes: k141_382_17